# Phenylalanine metabolism - Leisingera sp. NJS201
KEGG pathway lev00360
Organism: Leisingera sp. NJS201 (Prokaryotes > Bacteria > Alphaproteobacteria > Leisingera)
The steps and any description are KEGG's general ones. This genome's genes are matched to them by orthology.
Class: Metabolism > Amino acid metabolism

Phenylacetate degradation, phenylaxetate => acetyl-CoA/succinyl-CoA (module M00878, partly present):
1) Phenylacetic acid => Phenylacetyl-CoA. ATP + Phenylacetic acid + CoA <=> AMP + Diphosphate + Phenylacetyl-CoA (R02539, EC 6.2.1.30). Catalysed by phenylacetate-CoA ligase: paaF (ETW23_01420).
2) Phenylacetyl-CoA => 2-(1,2-Epoxy-1,2-dihydrophenyl)acetyl-CoA. Phenylacetyl-CoA + Oxygen + NADPH + H+ <=> 2-(1,2-Epoxy-1,2-dihydrophenyl)acetyl-CoA + H2O + NADP+ (R09838, EC 1.14.13.149). Catalysed by ring-1,2-phenylacetyl-CoA epoxidase subunit PaaA: ETW23_15835, ETW23_15860; ring-1,2-phenylacetyl-CoA epoxidase subunit PaaB: ETW23_15840; ring-1,2-phenylacetyl-CoA epoxidase subunit PaaC: paaI (ETW23_15845); ring-1,2-phenylacetyl-CoA epoxidase subunit PaaD: paaJ (ETW23_15850); ring-1,2-phenylacetyl-CoA epoxidase subunit PaaE: ETW23_15855.
3) 2-(1,2-Epoxy-1,2-dihydrophenyl)acetyl-CoA <=> 2-Oxepin-2(3H)-ylideneacetyl-CoA (R09837, EC 5.3.3.18). Catalysed by 2-(1,2-epoxy-1,2-dihydrophenyl)acetyl-CoA isomerase: ETW23_01410, ETW23_10065, ETW23_15080.
4) 2-Oxepin-2(3H)-ylideneacetyl-CoA => 3-Oxo-5,6-dehydrosuberyl-CoA semialdehyde. 2-Oxepin-2(3H)-ylideneacetyl-CoA + H2O <=> 3-Oxo-5,6-dehydrosuberyl-CoA semialdehyde (R09836, EC 3.3.2.12). Catalysed by oxepin-CoA hydrolase / 3-oxo-5,6-dehydrosuberyl-CoA semialdehyde dehydrogenase: paaZ (ETW23_01405).
5) 3-Oxo-5,6-dehydrosuberyl-CoA semialdehyde => 3-Oxo-5,6-dehydrosuberyl-CoA. 3-Oxo-5,6-dehydrosuberyl-CoA semialdehyde + NADP+ + H2O <=> 3-Oxo-5,6-dehydrosuberyl-CoA + NADPH + H+ (R09820, EC 1.2.1.91). Catalysed by oxepin-CoA hydrolase / 3-oxo-5,6-dehydrosuberyl-CoA semialdehyde dehydrogenase: paaZ.
6) 3-Oxo-5,6-dehydrosuberyl-CoA => 5-Carboxy-2-pentenoyl-CoA. 3-Oxo-5,6-dehydrosuberyl-CoA + CoA <=> 5-Carboxy-2-pentenoyl-CoA + Acetyl-CoA (R09839, EC 2.3.1.223). Catalysed by 2-(1,2-epoxy-1,2-dihydrophenyl)acetyl-CoA isomerase: ETW23_01410, ETW23_10065, ETW23_15080.
7) 5-Carboxy-2-pentenoyl-CoA => (3S)-3-Hydroxyadipyl-CoA. Reaction R06942. No gene is listed for this step.
8) (3S)-3-Hydroxyadipyl-CoA => 3-Oxoadipyl-CoA. (3S)-3-Hydroxyadipyl-CoA + NAD+ <=> 3-Oxoadipyl-CoA + NADH + H+ (R06941, EC 1.1.1.157). Catalysed by 3-hydroxybutyryl-CoA dehydrogenase: ETW23_17990.
9) 3-Oxoadipyl-CoA => Succinyl-CoA. Reaction R00829. No gene is listed for this step.

Further reactions:
  trans-Cinnamate => cis-3-(3-Carboxyethenyl)-3,5-cyclohexadiene-1,2-diol. trans-Cinnamate + Oxygen + NADH + H+ <=> cis-3-(3-Carboxyethenyl)-3,5-cyclohexadiene-1,2-diol + NAD+ (R06783, EC 1.14.12.19). Catalysed by 3-phenylpropionate/trans-cinnamate dioxygenase ferredoxin reductase component: ETW23_02210.
  4-Hydroxy-2-oxopentanoate => Acetaldehyde. Acetaldehyde + Pyruvate <=> 4-Hydroxy-2-oxopentanoate (R00750, EC 4.1.3.39). Catalysed by 4-hydroxy 2-oxovalerate aldolase: dmpG (ETW23_23690).
  Acetaldehyde <=> Acetyl-CoA. Acetaldehyde + CoA + NAD+ <=> Acetyl-CoA + NADH + H+ (R00228, EC 1.2.1.10). Catalysed by acetaldehyde dehydrogenase: ETW23_23685.
  Phenylpropanoate => cis-3-(Carboxy-ethyl)-3,5-cyclo-hexadiene-1,2-diol. Phenylpropanoate + Oxygen + NADH + H+ <=> cis-3-(Carboxy-ethyl)-3,5-cyclo-hexadiene-1,2-diol + NAD+ (R06782, EC 1.14.12.19). Catalysed by 3-phenylpropionate/trans-cinnamate dioxygenase ferredoxin reductase component: ETW23_02210.
  Phenylacetyl-CoA => Phenylacetic acid. Phenylacetyl-CoA + H2O <=> Phenylacetic acid + CoA (R09840, EC 3.1.2.-). Catalysed by acyl-CoA thioesterase: paaI (ETW23_01415).
  Phenylpyruvate <=> L-Phenylalanine. L-Phenylalanine + 2-Oxoglutarate <=> Phenylpyruvate + L-Glutamate (R00694, EC 2.6.1.1, 2.6.1.9). Catalysed by aspartate aminotransferase: ETW23_12200, ETW23_23680; aspartate aminotransferase: ETW23_02145; histidinol-phosphate aminotransferase: ETW23_13120, ETW23_22690.
  D-Phenylalanine => Phenylpyruvate. D-Phenylalanine + H2O + Quinone <=> Phenylpyruvate + Ammonia + Hydroquinone (R01374, EC 1.4.5.1). Catalysed by D-amino-acid dehydrogenase: ETW23_04975, ETW23_22750.
  Phenylpyruvate => 2-Hydroxyphenylacetate. Phenylpyruvate + Oxygen <=> 2-Hydroxyphenylacetate + CO2 (R01372, EC 1.13.11.27). Catalysed by 4-hydroxyphenylpyruvate dioxygenase: hppD (ETW23_05735).
  D-Phenylalanine <=> Phenylpyruvate. D-Phenylalanine + 2-Oxoglutarate <=> Phenylpyruvate + D-Glutamate (R01582, EC 2.6.1.21). Catalysed by D-alanine transaminase: ETW23_17055.
  2-Phenylacetamide => Phenylacetic acid. 2-Phenylacetamide + H2O <=> Phenylacetic acid + Ammonia (R02540, EC 3.5.1.4). Catalysed by amidase: ETW23_06125.
  L-Phenylalanine => Phenethylamine. L-Phenylalanine <=> Phenethylamine + CO2 (R00699, EC 4.1.1.28). Catalysed by aromatic-L-amino-acid/L-tryptophan decarboxylase: ETW23_00040, ETW23_12250.
